Pathway: Exopolysaccharide biosynthesis - Staphylococcus aureus RF122
KEGG pathway sab00543
Organism: Staphylococcus aureus RF122 (Prokaryotes > Bacteria > Bacilli > Staphylococcus)
Projected from a reference pathway through KEGG orthologs, so not all of it need apply to this organism.
Class: Metabolism > Glycan biosynthesis and metabolism

Genes
* SAB0699: lipophilic regulator protein [K02851; EC 2.7.8.33, 2.7.8.35]
* icaA (SAB2541): intercellular adhesion protein A glucosaminyltransferase [K11936; EC 2.4.1.-]
* icaD (SAB2542): intercellular adhesion protein D [K21461]
* cysE (SAB0479): serine acetyltransferase [K00640; EC 2.3.1.30]
